One subsystem of AGORA2 Enterococcus faecium D344SRF, a genome-scale metabolic model of Enterococcus faecium D344SRF, version 2.01: 11 reactions and 14 genes.

reaction | equation | compartment | EC | gene rule | PMID
adenylsuccinate lyase | N6-(1,2-Dicarboxyethyl)-AMP <-> AMP + Fumarate | cytosol | 4.3.2.2 | (WP_002317684.1 or EDAG_RS12170) or (EDAG_RS12170 or WP_002317684.1) | -
adenylosuccinate lyase | (S)-2-[5-Amino-1-(5-phospho-D-ribosyl)imidazole-4-carboxamido]succinate <-> 5-Amino-1-(5-Phospho-D-ribosyl)imidazole-4-carboxamide + Fumarate | cytosol | 4.3.2.2 | (WP_002317684.1 or EDAG_RS12170) or (WP_002317684.1 or EDAG_RS12170) | -
Phosphoribosylaminoimidazolecarboxamide Formyltransferase | 10-Formyltetrahydrofolate + 5-Amino-1-(5-Phospho-D-ribosyl)imidazole-4-carboxamide <-> 5-Formamido-1-(5-phospho-D-ribosyl)imidazole-4-carboxamide + 5,6,7,8-Tetrahydrofolate | cytosol | 2.1.2.3 | 565665.3.875_12.peg | -
IMP Cyclohydrolase | Water + IMP <-> 5-Formamido-1-(5-phospho-D-ribosyl)imidazole-4-carboxamide | cytosol | 2.1.2.3, 3.5.4.10 | 565665.3.875_12.peg | -
Glutamine Phosphoribosyldiphosphate Amidotransferase | L-glutamine + Water + 5-Phospho-alpha-D-ribose 1-diphosphate -> L-glutamate + Diphosphate + 5-Phospho-beta-D-ribosylamine | cytosol | 2.4.2.14 | 565665.3.871.peg | -
phosphoribosylglycinamide synthetase | ATP + Glycine + 5-Phospho-beta-D-ribosylamine -> ADP + N1-(5-Phospho-D-ribosyl)glycinamide + proton + hydrogenphosphate | cytosol | 6.3.4.13 | 565665.3.876.peg | -
phosphoribosylglycinamide formyltransferase, irreversible | 10-Formyltetrahydrofolate + N1-(5-Phospho-D-ribosyl)glycinamide -> N2-Formyl-N1-(5-phospho-D-ribosyl)glycinamide + proton + 5,6,7,8-Tetrahydrofolate | cytosol | 2.1.2.2 | 565665.3.874_3.peg | -
Phosphoribosylformylglycinamidine Synthase | ATP + N2-Formyl-N1-(5-phospho-D-ribosyl)glycinamide + L-glutamine + Water -> ADP + 2-(Formamido)-N1-(5-phospho-D-ribosyl)acetamidine + L-glutamate + proton + hydrogenphosphate | cytosol | 6.3.5.3 | 565665.3.868_7.peg or 565665.3.869_6.peg or 565665.3.870_5.peg | -
phosphoribosylaminoimidazole synthase | ATP + 2-(Formamido)-N1-(5-phospho-D-ribosyl)acetamidine -> ADP + 5-amino-1-(5-phospho-D-ribosyl)imidazole + 2 proton + hydrogenphosphate | cytosol | 6.3.3.1 | 565665.3.872_8.peg or 565665.3.873_8.peg | -
Phosphoribosylaminoimidazole carboxylase | 5-amino-1-(5-phospho-D-ribosyl)imidazole + ATP + Bicarbonate -> 5-amino-1-(5-phospho-D-ribosyl)imidazole-4-carboxylate + ADP + proton + hydrogenphosphate | cytosol | 4.1.1.21 | 565665.3.863_22.peg or 565665.3.864_9.peg | -
phosphoribosylaminoimidazolesuccinocarboxamide synthase | 5-amino-1-(5-phospho-D-ribosyl)imidazole-4-carboxylate + L-aspartate + ATP -> (S)-2-[5-Amino-1-(5-phospho-D-ribosyl)imidazole-4-carboxamido]succinate + ADP + proton + hydrogenphosphate | cytosol | 6.3.2.6 | 565665.3.867_10.peg | -

Genes: WP_002317684.1, EDAG_RS12170, 565665.3.875_12.peg, 565665.3.863_22.peg, 565665.3.864_9.peg, 565665.3.874_3.peg, 565665.3.871.peg, 565665.3.876.peg, 565665.3.872_8.peg, 565665.3.873_8.peg, 565665.3.867_10.peg, 565665.3.868_7.peg, 565665.3.869_6.peg, 565665.3.870_5.peg

Subsystem: Purine synthesis